One subsystem of P_copri_DSM18205 (cumbof/muODE), a genome-scale metabolic model of an organism or community that the file does not name: 6 reactions and 2 genes.

1. 2-iminopropanoate deaminase, EC 3.5.99.10
   H2O + 2-iminiopropanoate => Pyruvate + NH3  (cytosol)

2. L-serine ammonia-lyase, EC 4.3.1.19
   L-Serine => Pyruvate + NH3  (cytosol)
   Genes: NZ_GG662014_1_337

3. L-Serine hydro-lyase (deaminating), EC 4.3.1.17
   L-Serine <=> H2O + Dehydroalanine  (cytosol)
   Genes: NZ_GG662014_1_337

4. 2-Aminoacrylate aminohydrolase, EC 4.3.1.17
   H2O + Dehydroalanine => Pyruvate + NH3  (cytosol)
   Genes: NZ_GG662014_1_337

5. 5,10-Methylenetetrahydrofolate:glycine hydroxymethyltransferase, EC 2.1.2.1
   H2O + Glycine + 5-10-Methylenetetrahydrofolate <=> L-Serine + Tetrahydrofolate  (cytosol)
   Genes: NZ_GG662010_1_178

6. 5,10-methylenetetrahydromethanopterin:glycine hydroxymethyltransferase, EC 2.1.2.1
   L-Serine + H4MPT => H2O + Glycine + 5,10-Methylenetetrahydromethanopterin  (cytosol)
   Genes: NZ_GG662010_1_178 Closed in the default model.

Genes: NZ_GG662014_1_337, NZ_GG662010_1_178

Subsystem: glycine betaine degradation I